Cardiolipin Biosynthesis CL(i-12:0/18:2(9Z,11Z)/i-22:0/23:0) (SMP0324019)

Organism: Mus musculus
Category: Metabolite Pathway / Metabolic

Summary
Cardiolipin (CL) is an important component of the inner mitochondrial membrane where it constitutes about 20% of the total lipid composition. It is essential for the optimal function of numerous enzymes that are involved in mitochondrial energy metabolism (Wikipedia). Cardiolipin biosynthesis occurs mainly in the mitochondria, but there also exists an alternative synthesis route for CDP-diacylglycerol that takes place in the endoplasmic reticulum. This second route may supplement this pathway. All membrane-localized enzymes are coloured dark green in the image. First, dihydroxyacetone phosphate (or glycerone phosphate) from glycolysis is used by the cytosolic enzyme glycerol-3-phosphate dehydrogenase [NAD(+)] to synthesize sn-glycerol 3-phosphate. Second, the mitochondrial outer membrane enzyme glycerol-3-phosphate acyltransferase esterifies an acyl-group to the sn-1 position of sn-glycerol 3-phosphate to form 1-acyl-sn-glycerol 3-phosphate (lysophosphatidic acid or LPA). Third, the enzyme 1-acyl-sn-glycerol-3-phosphate acyltransferase converts LPA into phosphatidic acid (PA or 1,2-diacyl-sn-glycerol 3-phosphate) by esterifying an acyl-group to the sn-2 position of the glycerol backbone. PA is then transferred to the inner mitochondrial membrane to continue cardiolipin synthesis. Fourth, magnesium-dependent phosphatidate cytidylyltransferase catalyzes the conversion of PA into CDP-diacylglycerol. Fifth, CDP-diacylglycerol--glycerol-3-phosphate 3-phosphatidyltransferase synthesizes phosphatidylglycerophosphate (PGP). Sixth, phosphatidylglycerophosphatase and protein-tyrosine phosphatase dephosphorylates PGP to form phosphatidylglycerol (PG). Last, cardiolipin synthase catalyzes the synthesis of cardiolipin by transferring a phosphatidyl group from a second CDP-diacylglycerol to PG. It requires a divalent metal cation cofactor.

Reactions among these elements
1. Dihydroxyacetone phosphate + NADH => Glycerol 3-phosphate + NAD; enzyme: Glycerol-3-phosphate dehydrogenase [NAD(+)], cytoplasmic (Gpd1)
2. Isododecanoyl-CoA + Glycerol 3-phosphate => Coenzyme A + LysoPA(i-12:0/0:0); enzyme: Glycerol-3-phosphate acyltransferase
3. LysoPA(i-12:0/0:0) + (9Z,11Z)-Octadecadienoyl-CoA => PA(i-12:0/18:2(9Z,11Z)) + Coenzyme A; enzyme: 1-Acyl-sn-glycerol-3-phosphate acyltransferase epsilon
4. Cytidine triphosphate + PA(i-12:0/18:2(9Z,11Z)) => Pyrophosphate + CDP-DG(i-12:0/18:2(9Z,11Z)); enzyme: Phosphatidate cytidylyltransferase 2
5. CDP-DG(i-12:0/18:2(9Z,11Z)) + Glycerol 3-phosphate => PGP(i-12:0/18:2(9Z,11Z)) + Cytidine monophosphate; enzyme: CDP-diacylglycerol--glycerol-3-phosphate 3-phosphatidyltransferase, mitochondrial

Proteins
Glycerol-3-phosphate dehydrogenase [NAD(+)], cytoplasmic (Gpd1, P13707); Glycerol-3-phosphate dehydrogenase [NAD(+)], cytoplasmic (Gpd1, Q5DTS5); 1-Acyl-sn-glycerol-3-phosphate acyltransferase epsilon (Agpat5, Q9D1E8); 1-acyl-sn-glycerol-3-phosphate acyltransferase epsilon (Agpat5, Q8CGN6); Phosphatidate cytidylyltransferase 2 (Cds2, Q99L43); Phosphatidate cytidylyltransferase 2 (Cds2, Q6NSU1); CDP-diacylglycerol--glycerol-3-phosphate 3-phosphatidyltransferase, mitochondrial (Pgs1, Q8BHF7); CDP-diacylglycerol--glycerol-3-phosphate 3-phosphatidyltransferase, mitochondrial (Pgs1, Q8R4R7); Phosphatidylglycerophosphatase and protein-tyrosine phosphatase 1 (Ptpmt1, Q66GT5); Phosphatidylglycerophosphatase and protein-tyrosine phosphatase 1 (Ptpmt1, Q9D622); Glycerol-3-phosphate acyltransferase; Cardiolipin synthase

Genes in the diagram
Gpam, Crls1

Metabolites
(9Z,11Z)-Octadecadienoyl-CoA; CDP-DG(i-12:0/18:2(9Z,11Z)); Coenzyme A; Cytidine monophosphate; Cytidine triphosphate; Dihydroxyacetone phosphate; Glycerol 3-phosphate; Hydrogen Ion; Isododecanoyl-CoA; LysoPA(i-12:0/0:0); NAD; NADH; PA(i-12:0/18:2(9Z,11Z)); PG(16:0/16:0); PGP(i-12:0/18:2(9Z,11Z)); Phosphate; Pyrophosphate; Water

References
PMID 3027100, PMID 3755721, PMID 3015943, PMID 1721057, PMID 16682971, PMID 16141072